One subsystem of Model Exported from COBRA Toolbox (emilpaulitz/PCM), a genome-scale metabolic model of an organism or community that the file does not name: 12 reactions and 6 genes.

reaction | equation | compartment | EC | gene rule | PMID
Folylpolyglutamate synthase, second glutamate | Adenosine 5-triphosphate + Glutamate + 2 H+, proton + 5,6,7,8-Tetrahydrofolate + 0.448643 prot_standard -> Adenosine 5-diphosphate + Orthophosphate + THF-L-glutamate; Tetrahydropteroyldiglutamate; | chloroplast | 6.3.2.17 | - | -
Folylpolyglutamate synthase, second glutamate (reversible) | Adenosine 5-diphosphate + Orthophosphate + THF-L-glutamate; Tetrahydropteroyldiglutamate; + 0.448643 prot_standard -> Adenosine 5-triphosphate + Glutamate + 2 H+, proton + 5,6,7,8-Tetrahydrofolate | chloroplast | 6.3.2.17 | - | -
Folylpolyglutamate synthase, third glutamate | Adenosine 5-triphosphate + Glutamate + THF-L-glutamate; Tetrahydropteroyldiglutamate; + 0.448643 prot_standard -> Adenosine 5-diphosphate + Orthophosphate + Tetrahydropteroyltri-L-glutamate | chloroplast | 6.3.2.17 | - | -
Folylpolyglutamate synthase, third glutamate (reversible) | Adenosine 5-diphosphate + Orthophosphate + Tetrahydropteroyltri-L-glutamate + 0.448643 prot_standard -> Adenosine 5-triphosphate + Glutamate + THF-L-glutamate; Tetrahydropteroyldiglutamate; | chloroplast | 6.3.2.17 | - | -
chorismate:L-glutamine aminotransferase; 2.6.1.85 | Glutamine + H+, proton + Chorismate + 10.8698 prot_G00433 -> Glutamate + 4-Amino-4-deoxychorismate | chloroplast | 2.6.1.85 | ATCol_0_2G33890 | -
4-amino-4-deoxychorismate pyruvate-lyase; 4.1.3.38 | 4-Amino-4-deoxychorismate + 1.53235 prot_A0A1I9LMN9 + 0.592114 prot_G00112 + 1.62407 prot_P32069 -> Pyruvate + H+, proton + 4-Aminobenzoate; p-ABA | chloroplast | 4.1.3.38 | ATCol_0_1G32450 and At2g29690 and At3g55870 | -
p-ABA transporter, precursor for THF production | 4-Aminobenzoate; p-ABA [chloroplast] -> 4-Aminobenzoate; p-ABA [cytosol] + THF biosynthesis ex-/import constraint [chloroplast] | several | - | - | -
Tr_THF | 5,6,7,8-Tetrahydrofolate [cytosol] + THF biosynthesis ex-/import constraint [chloroplast] -> 5,6,7,8-Tetrahydrofolate [chloroplast] | several | - | - | -
Tr_THF (reversible) | 5,6,7,8-Tetrahydrofolate [chloroplast] -> 5,6,7,8-Tetrahydrofolate [cytosol] + THF biosynthesis ex-/import constraint [chloroplast] | several | - | - | -
4-amino-4-deoxychorismate pyruvate-lyase; 4.1.3.38 | 4-Amino-4-deoxychorismate + 0.592114 prot_G00112 + 1.54256 prot_P32068 + 1.62407 prot_P32069 -> Pyruvate + H+, proton + 4-Aminobenzoate; p-ABA | chloroplast | 4.1.3.38 | ATCol_0_1G32450 and At2g29690 and At5g05730 | -
4-amino-4-deoxychorismate pyruvate-lyase; 4.1.3.38 | 4-Amino-4-deoxychorismate + 1.65191 prot_A0A1I9LMN9 + 0.636535 prot_G01216 + 1.75079 prot_P32069 -> Pyruvate + H+, proton + 4-Aminobenzoate; p-ABA | chloroplast | 4.1.3.38 | ATCol_0_5G55140 and At2g29690 and At3g55870 | -
4-amino-4-deoxychorismate pyruvate-lyase; 4.1.3.38 | 4-Amino-4-deoxychorismate + 0.636535 prot_G01216 + 1.66292 prot_P32068 + 1.75079 prot_P32069 -> Pyruvate + H+, proton + 4-Aminobenzoate; p-ABA | chloroplast | 4.1.3.38 | ATCol_0_5G55140 and At2g29690 and At5g05730 | -

Subsystem: THF biosynthesis